Glycolysis/gluconeogenesis in Helicobacter pylori Hp A 26
Subsystem of AGORA2 Helicobacter pylori Hp A 26, a genome-scale metabolic model of Helicobacter pylori Hp A 26, version 2.01. It holds 21 reactions and 20 genes.
Reactions are grouped by the subsystem they have in other AGORA2 strains.

1. Acetyl Coenzyme A Synthetase, EC 6.2.1.1
   Acetate + ATP + Coenzyme A => Acetyl-CoA + AMP + Diphosphate  (cytoplasm)
   Genes: DV71_RS04555 or WP_001175477.1
   Rhea 23179; KEGG R00235; MetaNetX MNXR95413

2. pyruvate dehydrogenase (dihydrolipoamide) reversible, EC 2.3.1.12
   S-Acetyldihydrolipoamide + Coenzyme A <=> Acetyl-CoA + dihydrolipoamide  (cytoplasm)
   MetaNetX MNXR55828

3. pyruvate dehydrogenase (dihydrolipoamide dehydrogenase), EC 1.8.1.4
   dihydrolipoamide + Nicotinamide adenine dinucleotide => proton + lipoamide + Nicotinamide adenine dinucleotide - reduced  (cytoplasm)
   MetaNetX MNXR55548

4. pyruvate dehydrogenase (lipoamide), EC 1.2.4.1
   proton + lipoamide + Pyruvate => S-Acetyldihydrolipoamide + Carbon dioxide  (cytoplasm)

5. alcohol dehydrogenase (ethanol), EC 1.1.1.1, 1.1.1.71
   Ethanol + Nicotinamide adenine dinucleotide <=> Acetaldehyde + proton + Nicotinamide adenine dinucleotide - reduced  (cytoplasm)
   Genes: DV71_RS06890 or DV71_RS06890
   Rhea 25293; KEGG R00754; MetaNetX MNXR95725

6. Enolase, EC 4.2.1.11
   D-Glycerate 2-phosphate <=> Water + Phosphoenolpyruvate  (cytoplasm)
   Genes: 992056.3.187_3.peg
   Rhea 10167; KEGG R00658; MetaNetX MNXR97932

7. Fructose-Bisphosphate Aldolase, EC 4.1.2.13
   D-Fructose 1,6-bisphosphate <=> Dihydroxyacetone phosphate + Glyceraldehyde 3-phosphate  (cytoplasm)
   Genes: 992056.3.209_5.peg
   Rhea 14732; KEGG R01068; MetaNetX MNXR99459

8. Triose-Phosphate Isomerase, EC 5.3.1.1
   Dihydroxyacetone phosphate <=> Glyceraldehyde 3-phosphate  (cytoplasm)
   Genes: 992056.3.228_45.peg
   KEGG R01015; MetaNetX MNXR104918

9. Glyceraldehyde-3-Phosphate Dehydrogenase, EC 1.2.1.12, 1.2.1.59
   Glyceraldehyde 3-phosphate + Nicotinamide adenine dinucleotide + hydrogenphosphate <=> 3-Phospho-D-glyceroyl phosphate + proton + Nicotinamide adenine dinucleotide - reduced  (cytoplasm)
   Genes: 992056.3.1051_11.peg or 992056.3.1556_11.peg
   Rhea 10303; KEGG R01061; MetaNetX MNXR100040

10. Diphosphoglyceromutase, EC 5.4.2.4
   3-Phospho-D-glyceroyl phosphate <=> 2,3-bisphosphonato-D-glycerate(5-) + proton  (cytoplasm)
   Genes: DV71_RS10040
   MetaNetX MNXR97765

11. Phosphoglycerate Kinase, EC 2.7.2.3
   3-Phospho-D-glycerate + ATP <=> 3-Phospho-D-glyceroyl phosphate + ADP  (cytoplasm)
   Genes: 992056.3.1557_30.peg
   Rhea 14804; KEGG R01512; MetaNetX MNXR102538

12. Fructose-Bisphosphatase, EC 3.1.3.11
   D-Fructose 1,6-bisphosphate + Water => D-Fructose 6-phosphate + hydrogenphosphate  (cytoplasm)
   Genes: 992056.3.1482_8.peg
   MetaNetX MNXR99465

13. beta-D-Glucose 6-phosphate ketol-isomerase, EC 5.3.1.9
   beta-D-glucose 6-phosphate <=> D-Fructose 6-phosphate  (cytoplasm)
   Genes: WP_000957630.1 or DV71_RS08135
   MetaNetX MNXR82946

14. Glucose-6-Phosphate Isomerase, EC 5.3.1.9
   D-Glucose 6-phosphate <=> D-Fructose 6-phosphate  (cytoplasm)
   Genes: 992056.3.1228_27.peg
   MetaNetX MNXR102535

15. Hexokinase (D-Glucose:ATP), EC 2.7.1.1, 2.7.1.2
   ATP + D-glucose => ADP + D-Glucose 6-phosphate + proton  (cytoplasm)
   Genes: WP_001126895.1 or DV71_RS06895
   Rhea 17828; KEGG R00299; MetaNetX MNXR100612

16. alpha-D-Glucose 6-phosphate ketol-isomerase, EC 5.3.1.9
   D-Glucose 6-phosphate <=> beta-D-glucose 6-phosphate  (cytoplasm)
   Genes: DV71_RS08135 or WP_000957630.1
   MetaNetX MNXR69084

17. Phosphoglucomutase, EC 5.4.2.2, 5.4.2.5, 5.4.2.8
   D-Glucose 1-phosphate <=> D-Glucose 6-phosphate  (cytoplasm)
   Genes: DV71_RS10040
   KEGG R08639; MetaNetX MNXR102548

18. ATPD-glucose 6-phosphotransferase, EC 2.7.1.1
   ATP + beta D-glucose => ADP + beta-D-glucose 6-phosphate + proton  (cytoplasm)
   Genes: DV71_RS06895 or WP_001126895.1
   MetaNetX MNXR5673

19. Phosphofructokinase, EC 2.7.1.11
   ATP + D-Tagatose 6-phosphate => ADP + proton + D-Tagatose 1,6-biphosphate  (cytoplasm)
   Genes: WP_000557911.1
   MetaNetX MNXR4173

20. Phosphoglycerate Mutase, EC 5.4.2.1, 5.4.2.11, 5.4.2.12
   D-Glycerate 2-phosphate <=> 3-Phospho-D-glycerate  (cytoplasm)
   Genes: 992056.3.1113_34.peg
   Rhea 15904; KEGG R01518; MetaNetX MNXR102547

21. phosphoenolpyruvate synthase, EC 2.7.9.2
   ATP + Water + Pyruvate => AMP + 2 proton + Phosphoenolpyruvate + hydrogenphosphate  (cytoplasm)
   Genes: WP_001269116.1 or DV71_RS03195
   MetaNetX MNXR4414

Genes: DV71_RS04555, WP_001175477.1, DV71_RS06890, DV71_RS10040, 992056.3.187_3.peg, 992056.3.209_5.peg, 992056.3.1482_8.peg, DV71_RS08135, WP_000957630.1, 992056.3.1051_11.peg, 992056.3.1556_11.peg, WP_001126895.1, DV71_RS06895, WP_000557911.1, 992056.3.1228_27.peg, 992056.3.1557_30.peg, 992056.3.1113_34.peg, WP_001269116.1, DV71_RS03195, 992056.3.228_45.peg